One subsystem of blankName (saracardoso/Metabolic_Models), a genome-scale metabolic model of Homo sapiens: 32 reactions and 48 genes.

- isocitrate + NADP+ => AKG + CO2 + NADPH in the peroxisome. MAR00712 (EC 1.1.1.42), encoded by IDH1 or IDH2. PMID 15173171, 10521434.
- 2 ferricytochrome B5 + NADH => 2 ferrocytochrome B5 + H+ + NAD+ in the cytosol. MAR03992 (EC 1.6.2.2), encoded by CYB5R4 or CYB5R3 or CYB5R1 or CYB5R2 or CYB5R5. PMID 2500149, 6841358, 7294831, 8143727. Closed in the default model.
- 3-hydroxyanthranilate + O2 => 2-amino-3-carboxymuconate semialdehyde + H+ in the cytosol. MAR04228 (EC 1.13.11.6), encoded by HAAO. PMID 12007609.
- H2O + NAD+ => AMP + 2 H+ + nicotinamide D-ribonucleotide in the cytosol. MAR04263 (EC 3.6.1.22), encoded by NUDT12. Closed in the default model.
- H2O + nicotinamide D-ribonucleotide => H+ + NH3 + nicotinate ribonucleotide in the cytosol. MAR04259 (EC 3.5.1.42), no gene assigned. PMID 7021549. Closed in the default model.
- H2O + nicotinate ribonucleotide => nicotinate D-ribonucleoside + Pi in the cytosol. MAR04252 (EC 3.1.3.5), encoded by ACP3 or NT5C2 or NT5C1A or NT5C3A or NT5C or NT5E or NT5C3B or RBAK or NT5C1B or NT5M or NT5C1B-RDH14. PMID 11690631, 17405878, 6284244, 7999131.
- ATP + nicotinate D-ribonucleoside => ADP + H+ + nicotinate ribonucleotide in the cytosol. MAR04253, encoded by NMRK2 or NMRK1. Closed in the default model.
- H+ + nicotinate + PRPP <=> nicotinate ribonucleotide + PPi in the cytosol. MAR04254 (EC 2.4.2.11), encoded by NAPRT. PMID 17604275.
- ATP + H+ + nicotinate ribonucleotide => deamido-NAD + PPi in the cytosol. MAR04257 (EC 2.7.7.1, 2.7.7.18), encoded by NMNAT2 or NMNAT3 or NMNAT1. Closed in the default model.
- deamido-NAD + H2O => AMP + 2 H+ + nicotinate ribonucleotide in the cytosol. MAR04255 (EC 3.6.1.22, 3.6.1.9), encoded by NUDT12 or ENPP3 or ENPP1. PMID 11579996, 11946484.
- ATP + deamido-NAD + glutamine + H2O => AMP + glutamate + H+ + NAD+ + PPi in the cytosol. MAR04260 (EC 6.3.5.1), encoded by NADSYN1. PMID 11947665, 12547821, 2107886. Closed in the default model.
- ATP + deamido-NAD + NH3 => AMP + NAD+ + PPi in the cytosol. MAR04261 (EC 6.3.5.1), encoded by NADSYN1. Closed in the default model.
- nicotinate D-ribonucleoside + Pi => H+ + nicotinate + ribose-1-phosphate in the cytosol. MAR04662 (EC 2.4.2.1), encoded by PNP. PMID 2301, 37803.
- H+ + nicotinamide + ribose-1-phosphate <=> nicotinamide ribonucleoside + Pi in the cytosol. MAR08791 (EC 2.4.2.1), encoded by PNP.
- ATP + nicotinamide ribonucleoside => ADP + H+ + nicotinamide D-ribonucleotide in the cytosol. MAR04265 (EC 2.7.1.22), encoded by NMRK2 or NMRK1.
- nicotinamide D-ribonucleotide + PPi <=> H+ + nicotinamide + PRPP in the cytosol. MAR04262 (EC 2.4.2.12), encoded by NAMPT. PMID 12555668, 1443581, 14612543, 4344987, 6176238.
- nicotinamide + SAM => 1-methylnicotinamide + SAH in the cytosol. MAR07676 (EC 2.1.1.1), encoded by NNMT.
- 2 H+ + PRPP + quinolinate => CO2 + nicotinate ribonucleotide + PPi in the cytosol. MAR04251 (EC 2.4.2.19), encoded by QPRT. PMID 17868694.
- H2O + nicotinamide D-ribonucleotide => nicotinamide ribonucleoside + Pi in the cytosol. MAR04264 (EC 3.1.3.5), encoded by ACP3 or NT5C2 or NT5C1A or NT5C3A or NT5C or NT5E or NT5C3B or NT5C1B or NT5M or NT5C1B-RDH14. Closed in the default model.
- ATP + H+ + nicotinamide D-ribonucleotide => NAD+ + PPi in the cytosol. Nicotinamide-Nucleotide Adenylyltransferase (EC 2.7.4.6), encoded by NMNAT2 or NMNAT3.
- ATP + H+ + nicotinamide D-ribonucleotide => NAD+ + PPi in the mitochondria. MAR04267 (EC 2.7.7.1), encoded by NMNAT2 or NMNAT3 or NMNAT1. Closed in the default model.
- ATP + NAD+ => ADP + H+ + NADP+ in the cytosol. MAR04269 (EC 2.7.1.23), encoded by NADK or NADK2. PMID 11594753.
- H2O + NADP+ => NAD+ + Pi in the cytosol. MAR04270 (EC 3.1.3.2), encoded by ACP3 or ACP5 or ACP4 or ACP1 or PXYLP1 or ACP6 or ACP7. Closed in the default model.
- ATP + H+ + nicotinate ribonucleotide <=> deamido-NAD + PPi in the nucleus. MAR04276 (EC 2.7.7.1), encoded by NMNAT1.
- ATP + deamido-NAD + NH3 => AMP + NAD+ + PPi in the nucleus. MAR04278 (EC 6.3.5.1), encoded by NADSYN1. Closed in the default model.
- H2O + NAD+ => ADP-ribose + H+ + nicotinamide in the extracellular. MAR07142 (EC 3.2.2.5), encoded by CD38 or BST1. Closed in the default model.
- H2O + NAD+ => ADP-ribose + H+ + nicotinamide in the cytosol. MAR07143 (EC 3.2.2.5), encoded by CD38 or BST1. Closed in the default model.
- [protein]-L-arginine + NAD+ => [protein]-omega-N-(ADP-D-ribosyl)-L-arginine + H+ + nicotinamide in the cytosol. MAR07623 (EC 2.4.2.31), encoded by SIRT6 or ART4 or ART1 or ART3 or ART5. Closed in the default model.
- [protein]-L-arginine + H2O + NAD+ => [protein] + H+ + N(omega)-(ADP-D-ribosyl)-L-arginine + nicotinamide in the cytosol. MAR07625 (EC 2.4.2.31), encoded by SIRT6 or ART4 or ART1 or ART3 or ART5. Closed in the default model.
- H2O + NADP+ => ADP-ribose-2-phosphate + H+ + nicotinamide in the cytosol. MAR07627 (EC 3.2.2.5), encoded by CD38 or BST1. Closed in the default model.
- H2O + NADP+ => ADP-ribose-2-phosphate + H+ + nicotinamide in the extracellular. MAR08788 (EC 3.2.2.5), encoded by CD38 or BST1.
- ATP + H+ + nicotinamide D-ribonucleotide => NAD+ + PPi in the nucleus. MAR08790 (EC 2.7.7.1), encoded by NMNAT1.

Subsystem: Nicotinate and nicotinamide metabolism